Alanine, aspartate and glutamate metabolism in Ligilactobacillus salivarius
Subsystem of Lactobacillus salivarius strain KLW003 (Tjmoutinho/Lactobacillus), a genome-scale metabolic model of Ligilactobacillus salivarius. It holds 11 reactions and 15 genes.
The model file names no subsystems; reactions are grouped by the subsystem or pathway that their identifiers have in BiGG, VMH, KEGG or MetaCyc, so a group may be only a fragment of its pathway.

1. Succinate-semialdehyde:NADP+ oxidoreductase, EC 1.2.1.16, 1.2.1.79
   H2O + NADP + 4-Oxobutanoate → NADPH + Succinate + 2 H+  (cytosol)
   Genes: 1624__SBML_DOT^SBML_DOT__peg_._2387

2. N-Acetyl-L-aspartate amidohydrolase, EC 3.5.1.15
   H2O + N-Acetyl-L-aspartate ⇌ Acetate + L-Aspartate  (cytosol)
   Genes: 1624__SBML_DOT^SBML_DOT__peg_._2218

3. L-Aspartate:ammonia ligase (AMP-forming), EC 6.3.1.1, 6.3.5.4
   ATP + NH3 + L-Aspartate → PPi + AMP + 2 H+ + L-Asparagine  (cytosol)
   Genes: 1624__SBML_DOT^SBML_DOT__peg_._2048

4. L-Asparagine amidohydrolase, EC 3.5.1.1, 3.5.1.38
   H2O + L-Asparagine → NH3 + L-Aspartate  (cytosol)
   Genes: 1624__SBML_DOT^SBML_DOT__peg_._1998 or 1624__SBML_DOT^SBML_DOT__peg_._2366

5. L-Aspartate:2-oxoglutarate aminotransferase, EC 2.6.1.1
   2-Oxoglutarate + L-Aspartate ⇌ L-Glutamate + Oxaloacetate  (cytosol)
   Genes: 1624__SBML_DOT^SBML_DOT__peg_._1456 or 1624__SBML_DOT^SBML_DOT__peg_._2245 or 1624__SBML_DOT^SBML_DOT__peg_._2470

6. L-Glutamate:ammonia ligase (ADP-forming), EC 6.3.1.2
   ATP + NH3 + L-Glutamate → ADP + Phosphate + L-Glutamine + H+  (cytosol)
   Genes: 1624__SBML_DOT^SBML_DOT__peg_._1918

7. L-Glutamate:NADP+ oxidoreductase (deaminating), EC 1.4.1.3, 1.4.1.4
   H2O + NADP + L-Glutamate ⇌ NADPH + NH3 + 2-Oxoglutarate + H+  (cytosol)
   Genes: 1624__SBML_DOT^SBML_DOT__peg_._2388

8. L-Citrulline:L-aspartate ligase (AMP-forming), EC 6.3.4.5
   ATP + L-Aspartate + Citrulline ⇌ PPi + AMP + 2 H+ + L-Argininosuccinate  (cytosol)
   Genes: 1624__SBML_DOT^SBML_DOT__peg_._1461 or 1624__SBML_DOT^SBML_DOT__peg_._2334

9. 2-(Nomega-L-arginino)succinate arginine-lyase (fumarate-forming), EC 4.3.2.1
   L-Argininosuccinate ⇌ L-Arginine + Fumarate  (cytosol)
   Genes: 1624__SBML_DOT^SBML_DOT__peg_._1460 or 1624__SBML_DOT^SBML_DOT__peg_._2335

10. Succinate-semialdehyde:NAD+ oxidoreductase, EC 1.2.1.16, 1.2.1.24
   H2O + NAD + 4-Oxobutanoate → NADH + Succinate + 2 H+  (cytosol)
   Genes: 1624__SBML_DOT^SBML_DOT__peg_._2387

11. Carbon-dioxide:ammonia ligase (ADP-forming,carbamate-phosphorylating), EC 6.3.4.16, 6.3.4.16-
   H2O + 2 ATP + CO2 + NH3 ⇌ 2 ADP + Phosphate + 3 H+ + Carbamoylphosphate  (cytosol)
   Genes: 1624__SBML_DOT^SBML_DOT__peg_._1415

Genes: 1624__SBML_DOT^SBML_DOT__peg_._2387, 1624__SBML_DOT^SBML_DOT__peg_._1460, 1624__SBML_DOT^SBML_DOT__peg_._2335, 1624__SBML_DOT^SBML_DOT__peg_._2218, 1624__SBML_DOT^SBML_DOT__peg_._2048, 1624__SBML_DOT^SBML_DOT__peg_._1918, 1624__SBML_DOT^SBML_DOT__peg_._1415, 1624__SBML_DOT^SBML_DOT__peg_._2388, 1624__SBML_DOT^SBML_DOT__peg_._1456, 1624__SBML_DOT^SBML_DOT__peg_._2245, 1624__SBML_DOT^SBML_DOT__peg_._2470, 1624__SBML_DOT^SBML_DOT__peg_._1461, 1624__SBML_DOT^SBML_DOT__peg_._2334, 1624__SBML_DOT^SBML_DOT__peg_._1998, 1624__SBML_DOT^SBML_DOT__peg_._2366